C5-Branched dibasic acid metabolism in Rhodobacter capsulatus (strain ATCC BAA-309 / NBRC 16581 / SB1003)
Subsystem of Path2Models BMID000000141391, a genome-scale metabolic model of Rhodobacter capsulatus (strain ATCC BAA-309 / NBRC 16581 / SB1003). It holds 7 reactions and 11 genes.
The model assigns no subsystems; reactions are grouped by the KEGG pathway of their KEGG reaction, so a group may be only a fragment of its pathway. Arrows are two-way because the pipeline did not curate directions.

- H2O + citraconate(2-) ⇌ D-erythro-3-methylmalate(2-) in the intracellular. R03898 (EC 4.2.1.35), encoded by leuC or leuD.
- NADH(2-) + CO(2) + 2-oxobutanoate ⇌ D-erythro-3-methylmalate(2-) + NAD(+) in the intracellular. (2R,3S)-3-methylmalate:NAD+ oxidoreductase (EC 1.1.1.85, 1.1.1.n5), encoded by leuB.
- H2O + citraconate(2-) ⇌ D-citramalate(2-) in the intracellular. (R)-2-Methylmalate hydro-lyase (EC 4.2.1.35), encoded by leuC or leuD.
- H(+) + 2 pyruvate ⇌ CO(2) + 2-acetyllactate in the intracellular. pyruvate:pyruvate acetaldehydetransferase (decarboxylating) (EC 2.2.1.6, 4.1.3.18), encoded by ilvN or RCAP_RS07645 or MetaCyc_GJIY_1566_MONOMER or MetaCyc_GJIY_1567_MONOMER.
- H2O + mesaconyl-C1-CoA ⇌ (2R,3S)-β-methylmalyl-CoA in the intracellular. R05076, encoded by RCAP_RS03665.
- glyoxylate + propionyl-CoA(4-) ⇌ (2R,3S)-β-methylmalyl-CoA in the intracellular. L-erythro-3-Methylmalyl-CoA glyoxylate-lyase (propanoyl-CoA-forming) (EC 4.1.3.24), encoded by RCAP_RS15635.
- CoA + itaconate(2-) + ATP ⇌ itaconyl-CoA(5-) + ADP + phosphate in the intracellular. Itaconate:CoA ligase (ADP-forming) (EC 6.2.1.5), encoded by sucC or sucD.

Genes: leuC, leuD, leuB, ilvN, RCAP_RS07645, MetaCyc_GJIY_1566_MONOMER, MetaCyc_GJIY_1567_MONOMER, RCAP_RS03665, RCAP_RS15635, sucC, sucD